SRR22360839_bin.5 (ParkinsonLab/Chicken_microbiome): purine nucleobases degradation II (anaerobic)
Organism: an organism or community that the file does not name
4 reactions and 3 genes.

1. ATP:acetate phosphotransferase (rxn00225_c0), EC 2.7.2.1
   ATP + Acetate <-> ADP + Acetylphosphate  (cytosol)
   Genes: k141_15758_3172_4332
   KEGG R00315; MetaNetX MNXR95269

2. 5,10-methylenetetrahydrofolate:NADP+ oxidoreductase (rxn00907_c0), EC 1.5.1.5
   NADP + 5-10-Methylenetetrahydrofolate <-> NADPH + 5-10-Methenyltetrahydrofolate  (cytosol)
   Genes: k141_122859_3104_2340
   KEGG R01220; MetaNetX MNXR101749

3. 5,10-Methenyltetrahydrofolate 5-hydrolase(decyclizing) (rxn01211_c0), EC 3.5.4.9
   H2O + 5-10-Methenyltetrahydrofolate <-> H+ + 10-Formyltetrahydrofolate  (cytosol)
   Genes: k141_122859_3104_2340
   KEGG R01655; MetaNetX MNXR101748

4. pyruvate ferredoxin oxidoreductase (rxn05938_c0), EC 1.2.7.1
   H+ + CO2 + Acetyl-CoA + 2 Reducedferredoxin <-> Pyruvate + CoA + 2 Oxidizedferredoxin  (cytosol)
   Genes: k141_70266_7463_4314

Genes: k141_15758_3172_4332, k141_122859_3104_2340, k141_70266_7463_4314